Path2Models BMID000000141868: Biosynthesis of type II polyketide products
Organism: Microlunatus phosphovorus (strain ATCC 700054 / DSM 10555 / JCM 9379 / NBRC 101784 / NCIMB 13414 / VKM Ac-1990 / NM-1)
4 reactions and 2 genes.
The model assigns no subsystems; reactions are grouped by the KEGG pathway of their KEGG reaction, so a group may be only a fragment of its pathway. Arrows are two-way because the pipeline did not curate directions.

1. FMNH2:NAD+ oxidoreductase, EC 1.5.1.-, 1.5.1.29, 1.5.1.39, 1.5.1.41, 1.5.1.42
   2 H(+) + NADH(2-) + flavin mononucleotide <=> FMNH2 + NAD(+)  (intracellular)
   Genes: MLP_44500 or MLP_45380

2. R06696
   H2O + Dihydrokalafungin <=> dioxygen + 5-Deoxodihydrokalafungin  (intracellular)

3. R09308, EC 4.2.1.-
   H2O + (S)-DNPA <=> 2-((1R,3S),-1',9'-dihydroxy-1'-methyl-10'-oxo-3',4',5',10'-tetrahydro-1H-benzo[g]isochromen-3'-yl)acetate  (intracellular)

4. R09307
   (S)-4-(3'-acetyl-5'-hydroxy-4'-oxo-1',4'-dihydronapthalen-2'-yl)-3-hydroxybutanoate <=> 2-((1R,3S),-1',9'-dihydroxy-1'-methyl-10'-oxo-3',4',5',10'-tetrahydro-1H-benzo[g]isochromen-3'-yl)acetate  (intracellular)

Genes: MLP_44500, MLP_45380